Nucleotide sugar metabolism in Escherichia coli KTE119
Subsystem of AGORA2 Escherichia coli KTE119, a genome-scale metabolic model of Escherichia coli KTE119, version 2.01. It holds 6 reactions and 11 genes.

- D-Glucose 1-phosphate + GTP + H+ -> GDP-glucose + Diphosphate in the cytosol. GTP:alpha-D-glucose-1-phosphate guanylyltransferase, encoded by WP_000011603.1 or A1Y7_RS17280.
- CDP-3,6-dideoxy-D-glucose <-> CDP-3,6-dideoxy-D-mannose in the cytosol. CDP-3,6-dideoxy-D-glucose 2-epimerase, encoded by A1Y7_RS02630 or WP_001569297.1.
- ADP + D-Glucose 1-phosphate + H+ <-> ADP alpha-D-glucoside(2-) + phosphate in the cytosol. ADP:glucose-1-phosphate adenylyltransferase, encoded by WP_001090361.1.
- dTTP + D-Glucose 1-phosphate + H+ -> dTDP-glucose(2-) + Diphosphate in the cytosol. Glucose-1-Phosphate Thymidylyltransferase (EC 2.7.7.24), encoded by A1Y7_RS02615 or A1Y7_RS0124290. MetaNetX MNXR69063.
- dTDP-glucose(2-) -> dTDP-4-dehydro-6-deoxy-alpha-D-glucose(2-) + H2O in the cytosol. DTDPglucose 4, 6-Dehydratase (EC 4.2.1.46), encoded by WP_001226602.1 or A1Y7_RS02620. MetaNetX MNXR5009.
- ATP + alpha-D-Ribose 5-phosphate <-> ADP + H+ + D-Ribose 1,5-bisphosphate in the cytosol. ATP:D-ribose-5-phosphate 1-phosphotransferase, encoded by WP_000068079.1 or A1Y7_RS15795.